Fatty acid synthesis in Streptococcus sanguinis SK678
Subsystem of AGORA2 Streptococcus sanguinis SK678, a genome-scale metabolic model of Streptococcus sanguinis SK678, version 2.01. It holds 105 reactions and 5 genes.

reaction | equation | compartment | EC | gene rule | PMID
10-methyl-undecanoyl-ACPmalonyl-[acyl-carrier-protein] C-acyltransferase (decarboxylating) | 10-methyl-undecanoyl-ACP + proton + Malonyl-[acyl-carrier protein] -> 12-methyl-3-oxo-tridecanoyl-ACP + acyl carrier protein + Carbon dioxide | cytosol | 2.3.1.41 | HMPREF9392_RS08100 and HMPREF9392_RS08075 | -
12-methyl-3-oxo-tridecanoyl-ACPNADP+ oxidoreductase | 12-methyl-3-oxo-tridecanoyl-ACP + proton + Nicotinamide adenine dinucleotide phosphate - reduced <-> 12-methyl-3-hydroxy-tridecanoyl-ACP + Nicotinamide adenine dinucleotide phosphate | cytosol | 1.1.1.100 | HMPREF9392_RS08080 | -
12-methyl-tridecanoyl-ACPmalonyl-[acyl-carrier-protein] C-acyltransferase (decarboxylating) | 12-methyl-tridecanoyl-ACP + proton + Malonyl-[acyl-carrier protein] -> 14-methyl-3-oxo-pentadecanoyl-ACP + acyl carrier protein + Carbon dioxide | cytosol | 2.3.1.41 | HMPREF9392_RS08100 and HMPREF9392_RS08075 | -
14-methyl-3-oxo-pentadecanoyl-ACPNADP+ oxidoreductase | 14-methyl-3-oxo-pentadecanoyl-ACP + proton + Nicotinamide adenine dinucleotide phosphate - reduced <-> 14-methyl-3-hydroxy-pentadecanoyl-ACP + Nicotinamide adenine dinucleotide phosphate | cytosol | 1.1.1.100 | HMPREF9392_RS08080 | -
2-methylpropionyl-ACPmalonyl-[acyl-carrier-protein] C-acyltransferase (decarboxylating) | 2-methylpropionyl-ACP,isobutyryl-ACP + proton + Malonyl-[acyl-carrier protein] -> 4-methyl-3-oxo-pentanoyl-ACP + acyl carrier protein + Carbon dioxide | cytosol | 2.3.1.41 | HMPREF9392_RS08075 and HMPREF9392_RS08100 | -
4-methyl-3-oxo-pentanoyl-ACPNADP+ oxidoreductase | 4-methyl-3-oxo-pentanoyl-ACP + proton + Nicotinamide adenine dinucleotide phosphate - reduced <-> 4-methyl-3-hydroxy-pentanoyl-ACP + Nicotinamide adenine dinucleotide phosphate | cytosol | 1.1.1.100 | HMPREF9392_RS08080 | -
3-methylbutanoyl-ACPmalonyl-[acyl-carrier-protein] C-acyltransferase (decarboxylating) | 3-methylbutanoyl-ACP,isovaleryl-ACP + proton + Malonyl-[acyl-carrier protein] -> 5-methyl-3-oxo-hexanoyl-ACP + acyl carrier protein + Carbon dioxide | cytosol | 2.3.1.41 | HMPREF9392_RS08100 and HMPREF9392_RS08075 | -
5-methyl-3-oxo-hexanoyl-ACPNADP+ oxidoreductase | 5-methyl-3-oxo-hexanoyl-ACP + proton + Nicotinamide adenine dinucleotide phosphate - reduced <-> 5-methyl-3-hydroxy-hexanoyl-ACP + Nicotinamide adenine dinucleotide phosphate | cytosol | 1.1.1.100 | HMPREF9392_RS08080 | -
5-methyl-3-hydroxy-hexanoyl-ACP hydro-lyase | 5-methyl-3-hydroxy-hexanoyl-ACP -> 5-methyl-trans-hex-2-enoyl-ACP + Water | cytosol | 4.2.1.59 | - | -
5mthex2eACP[c][e]:nad[c]P+ oxidoreductase (A-specific) | 5-methyl-trans-hex-2-enoyl-ACP + proton + Nicotinamide adenine dinucleotide phosphate - reduced -> 5-methyl-hexanoyl-ACP + Nicotinamide adenine dinucleotide phosphate | cytosol | 1.3.1.10 | - | -
5-methyl-hexanoyl-ACPmalonyl-[acyl-carrier-protein] C-acyltransferase (decarboxylating) | 5-methyl-hexanoyl-ACP + proton + Malonyl-[acyl-carrier protein] -> 7-methyl-3-oxo-octanoyl-ACP + acyl carrier protein + Carbon dioxide | cytosol | 2.3.1.41 | HMPREF9392_RS08075 and HMPREF9392_RS08100 | -
7-methyl-3-oxo-octanoyl-ACPNADP+ oxidoreductase | 7-methyl-3-oxo-octanoyl-ACP + proton + Nicotinamide adenine dinucleotide phosphate - reduced <-> 7-methyl-3-hydroxy-octanoyl-ACP + Nicotinamide adenine dinucleotide phosphate | cytosol | 1.1.1.100 | HMPREF9392_RS08080 | -
7-methyl-3-hydroxy-octanoyl-ACP hydro-lyase | 7-methyl-3-hydroxy-octanoyl-ACP -> 7-methyl-trans-oct-2-enoyl-ACP + Water | cytosol | 4.2.1.59 | - | -
7mtoct2eACP[c][e]:nad[c]P+ oxidoreductase (A-specific) | 7-methyl-trans-oct-2-enoyl-ACP + proton + Nicotinamide adenine dinucleotide phosphate - reduced -> 7-methyl-octanoyl-ACP + Nicotinamide adenine dinucleotide phosphate | cytosol | 1.3.1.10 | - | -
7-methyl-octanoyl-ACPmalonyl-[acyl-carrier-protein] C-acyltransferase (decarboxylating) | 7-methyl-octanoyl-ACP + proton + Malonyl-[acyl-carrier protein] -> 9-methyl-3-oxo-decanoyl-ACP + acyl carrier protein + Carbon dioxide | cytosol | 2.3.1.41 | HMPREF9392_RS08100 and HMPREF9392_RS08075 | -
9-methyl-3-oxo-decanoyl-ACPNADP+ oxidoreductase | 9-methyl-3-oxo-decanoyl-ACP + proton + Nicotinamide adenine dinucleotide phosphate - reduced <-> 9-methyl-3-hydroxy-decanoyl-ACP + Nicotinamide adenine dinucleotide phosphate | cytosol | 1.1.1.100 | HMPREF9392_RS08080 | -
9-methyl-3-hydroxy-decanoyl-ACP hydro-lyase | 9-methyl-3-hydroxy-decanoyl-ACP -> 9-methyl-trans-dec-2-enoyl-ACP + Water | cytosol | 4.2.1.59 | - | -
9-methyl-trans-dec-2-enoyl-ACPNAD+ oxidoreductase (A-specific) | 9-methyl-trans-dec-2-enoyl-ACP + proton + Nicotinamide adenine dinucleotide - reduced -> 9-methyl-decanoyl-ACP + Nicotinamide adenine dinucleotide | cytosol | 1.3.1.9 | - | -
9-methyl-decanoyl-ACPmalonyl-[acyl-carrier-protein] C-acyltransferase (decarboxylating) | 9-methyl-decanoyl-ACP + proton + Malonyl-[acyl-carrier protein] -> 11-methyl-3-oxo-dodecanoyl-ACP + acyl carrier protein + Carbon dioxide | cytosol | 2.3.1.41 | HMPREF9392_RS08100 and HMPREF9392_RS08075 | -
11-methyl-3-oxo-dodecanoyl-ACPNADP+ oxidoreductase | 11-methyl-3-oxo-dodecanoyl-ACP + proton + Nicotinamide adenine dinucleotide phosphate - reduced <-> 11-methyl-3-hydroxy-dodecanoyl-ACP + Nicotinamide adenine dinucleotide phosphate | cytosol | 1.1.1.100 | HMPREF9392_RS08080 | -
11-methyl-3-hydroxy-dodecanoyl-ACP hydro-lyase | 11-methyl-3-hydroxy-dodecanoyl-ACP -> 11-methyl-trans-dodec-2-enoyl-ACP + Water | cytosol | 4.2.1.59 | - | -
11-methyl-trans-dodec-2-enoyl-ACPNAD+ oxidoreductase (A-specific) | 11-methyl-trans-dodec-2-enoyl-ACP + proton + Nicotinamide adenine dinucleotide - reduced -> 11-methyl-dodecanoyl-ACP + Nicotinamide adenine dinucleotide | cytosol | 1.3.1.9 | - | -
11-methyl-dodecanoyl-ACPmalonyl-[acyl-carrier-protein] C-acyltransferase (decarboxylating) | 11-methyl-dodecanoyl-ACP + proton + Malonyl-[acyl-carrier protein] -> 13-methyl-3-oxo-tetra-decanoyl-ACP + acyl carrier protein + Carbon dioxide | cytosol | 2.3.1.41 | HMPREF9392_RS08075 and HMPREF9392_RS08100 | -
13-methyl-3-oxo-tetra-decanoyl-ACPNADP+ oxidoreductase | 13-methyl-3-oxo-tetra-decanoyl-ACP + proton + Nicotinamide adenine dinucleotide phosphate - reduced <-> 13-methyl-3-hydroxy-tetra-decanoyl-ACP + Nicotinamide adenine dinucleotide phosphate | cytosol | 1.1.1.100 | HMPREF9392_RS08080 | -
13-methyl-3-hydroxy-tetra-decanoyl-ACP hydro-lyase | 13-methyl-3-hydroxy-tetra-decanoyl-ACP -> 13-methyl-trans-tetra-dec-2-enoyl-ACP + Water | cytosol | 4.2.1.59 | - | -
13-methyl-trans-tetra-dec-2-enoyl-ACPNAD+ oxidoreductase (A-specific) | 13-methyl-trans-tetra-dec-2-enoyl-ACP + proton + Nicotinamide adenine dinucleotide - reduced -> 13-methyl-tetra-decanoyl-ACP + Nicotinamide adenine dinucleotide | cytosol | 1.3.1.9 | - | -
13-methyl-tetra-decanoyl-ACPmalonyl-[acyl-carrier-protein] C-acyltransferase (decarboxylating) | 13-methyl-tetra-decanoyl-ACP + proton + Malonyl-[acyl-carrier protein] -> 15-methyl-3-oxo-hexa-decanoyl-ACP + acyl carrier protein + Carbon dioxide | cytosol | 2.3.1.41 | HMPREF9392_RS08075 and HMPREF9392_RS08100 | -
15-methyl-3-oxo-hexa-decanoyl-ACPNADP+ oxidoreductase | 15-methyl-3-oxo-hexa-decanoyl-ACP + proton + Nicotinamide adenine dinucleotide phosphate - reduced <-> 15-methyl-3-hydroxy-hexa-decanoyl-ACP + Nicotinamide adenine dinucleotide phosphate | cytosol | 1.1.1.100 | HMPREF9392_RS08080 | -
15-methyl-3-hydroxy-hexa-decanoyl-ACP hydro-lyase | 15-methyl-3-hydroxy-hexa-decanoyl-ACP -> 15-methyl-trans-hexa-dec-2-enoyl-ACP + Water | cytosol | 4.2.1.59 | - | -
15-methyl-trans-hexa-dec-2-enoyl-ACPNAD+ oxidoreductase (A-specific) | 15-methyl-trans-hexa-dec-2-enoyl-ACP + proton + Nicotinamide adenine dinucleotide - reduced -> 15-methyl-hexa-decanoyl-ACP + Nicotinamide adenine dinucleotide | cytosol | 1.3.1.9 | - | -
4-methyl-3-oxo-hexanoyl-ACPmalonyl-[acyl-carrier-protein] C-acyltransferase (decarboxylating) | 2-methylbutanoyl-ACP,2-methylbutyryl-ACP + proton + Malonyl-[acyl-carrier protein] -> 4-methyl-3-oxo-hexanoyl-ACP + acyl carrier protein + Carbon dioxide | cytosol | 2.3.1.41 | HMPREF9392_RS08100 and HMPREF9392_RS08075 | -
4-methyl-3-oxo-hexanoyl-ACPNADP+ oxidoreductase | 4-methyl-3-oxo-hexanoyl-ACP + proton + Nicotinamide adenine dinucleotide phosphate - reduced <-> 4-methyl-3-hydroxy-hexanoyl-ACP + Nicotinamide adenine dinucleotide phosphate | cytosol | 1.1.1.100 | HMPREF9392_RS08080 | -
4-methyl-3-hydroxy-hexanoyl-ACP hydro-lyase | 4-methyl-3-hydroxy-hexanoyl-ACP -> 4-methyl-trans-hex-2-enoyl-ACP + Water | cytosol | 4.2.1.59 | - | -
4mthex2eACP[c][e]:nad[c]P+ oxidoreductase (A-specific) | 4-methyl-trans-hex-2-enoyl-ACP + proton + Nicotinamide adenine dinucleotide phosphate - reduced -> 4-methyl-hexanoyl-ACP + Nicotinamide adenine dinucleotide phosphate | cytosol | 1.3.1.10 | - | -
4-methyl-hexanoyl-ACPmalonyl-[acyl-carrier-protein] C-acyltransferase (decarboxylating) | 4-methyl-hexanoyl-ACP + proton + Malonyl-[acyl-carrier protein] -> 6-methyl-3-oxo-octanoyl-ACP + acyl carrier protein + Carbon dioxide | cytosol | 2.3.1.41 | HMPREF9392_RS08075 and HMPREF9392_RS08100 | -
6-methyl-3-oxo-octanoyl-ACPNADP+ oxidoreductase | 6-methyl-3-oxo-octanoyl-ACP + proton + Nicotinamide adenine dinucleotide phosphate - reduced <-> 6-methyl-3-hydroxy-octanoyl-ACP + Nicotinamide adenine dinucleotide phosphate | cytosol | 1.1.1.100 | HMPREF9392_RS08080 | -
6-methyl-3-hydroxy-octanoyl-ACP hydro-lyase | 6-methyl-3-hydroxy-octanoyl-ACP -> 6-methyl-trans-oct-2-enoyl-ACP + Water | cytosol | 4.2.1.59 | - | -
6-methyl-trans-oct-2-enoyl-ACPNAD+ oxidoreductase (A-specific) | 6-methyl-trans-oct-2-enoyl-ACP + proton + Nicotinamide adenine dinucleotide - reduced -> 6-methyl-octanoyl-ACP + Nicotinamide adenine dinucleotide | cytosol | 1.3.1.9 | - | -
6-methyl-octanoyl-ACPmalonyl-[acyl-carrier-protein] C-acyltransferase (decarboxylating) | 6-methyl-octanoyl-ACP + proton + Malonyl-[acyl-carrier protein] -> 8-methyl-3-oxo-decanoyl-ACP + acyl carrier protein + Carbon dioxide | cytosol | 2.3.1.41 | HMPREF9392_RS08075 and HMPREF9392_RS08100 | -
8-methyl-3-oxo-decanoyl-ACPNADP+ oxidoreductase | 8-methyl-3-oxo-decanoyl-ACP + proton + Nicotinamide adenine dinucleotide phosphate - reduced <-> 8-methyl-3-hydroxy-decanoyl-ACP + Nicotinamide adenine dinucleotide phosphate | cytosol | 1.1.1.100 | HMPREF9392_RS08080 | -
8-methyl-3-hydroxy-decanoyl-ACP hydro-lyase | 8-methyl-3-hydroxy-decanoyl-ACP -> 8-methyl-trans-dec-2-enoyl-ACP + Water | cytosol | 4.2.1.59 | - | -
8-methyl-trans-dec-2-enoyl-ACPNAD+ oxidoreductase (A-specific) | 8-methyl-trans-dec-2-enoyl-ACP + proton + Nicotinamide adenine dinucleotide - reduced -> 8-methyl-decanoyl-ACP + Nicotinamide adenine dinucleotide | cytosol | 1.3.1.9 | - | -
8-methyl-decanoyl-ACPmalonyl-[acyl-carrier-protein] C-acyltransferase (decarboxylating) | 8-methyl-decanoyl-ACP + proton + Malonyl-[acyl-carrier protein] -> 10-methyl-3-oxo-dodecanoyl-ACP + acyl carrier protein + Carbon dioxide | cytosol | 2.3.1.41 | HMPREF9392_RS08075 and HMPREF9392_RS08100 | -
10-methyl-3-oxo-dodecanoyl-ACPNADP+ oxidoreductase | 10-methyl-3-oxo-dodecanoyl-ACP + proton + Nicotinamide adenine dinucleotide phosphate - reduced <-> 10-methyl-3-hydroxy-dodecanoyl-ACP + Nicotinamide adenine dinucleotide phosphate | cytosol | 1.1.1.100 | HMPREF9392_RS08080 | -
10-methyl-3-hydroxy-dodecanoyl-ACP hydro-lyase | 10-methyl-3-hydroxy-dodecanoyl-ACP -> 10-methyl-trans-dodec-2-enoyl-ACP + Water | cytosol | 4.2.1.59 | - | -
10mtddec2eACP[c][e]:nad[c]P+ oxidoreductase (A-specific) | 10-methyl-trans-dodec-2-enoyl-ACP + proton + Nicotinamide adenine dinucleotide phosphate - reduced -> 10-methyl-dodecanoyl-ACP + Nicotinamide adenine dinucleotide phosphate | cytosol | 1.3.1.10 | - | -
10-methyl-dodecanoyl-ACPmalonyl-[acyl-carrier-protein] C-acyltransferase (decarboxylating) | 10-methyl-dodecanoyl-ACP + proton + Malonyl-[acyl-carrier protein] -> 12-methyl-3-oxo-tetra-decanoyl-ACP + acyl carrier protein + Carbon dioxide | cytosol | 2.3.1.41 | HMPREF9392_RS08100 and HMPREF9392_RS08075 | -
12-methyl-3-oxo-tetra-decanoyl-ACPNADP+ oxidoreductase | 12-methyl-3-oxo-tetra-decanoyl-ACP + proton + Nicotinamide adenine dinucleotide phosphate - reduced <-> 12-methyl-3-hydroxy-tetra-decanoyl-ACP + Nicotinamide adenine dinucleotide phosphate | cytosol | 1.1.1.100 | HMPREF9392_RS08080 | -
12-methyl-3-hydroxy-tetra-decanoyl-ACP hydro-lyase | 12-methyl-3-hydroxy-tetra-decanoyl-ACP -> 12-methyl-trans-tetra-dec-2-enoyl-ACP + Water | cytosol | 4.2.1.59 | - | -
12-methyl-trans-tetra-dec-2-enoyl-ACPNAD+ oxidoreductase (A-specific) | 12-methyl-trans-tetra-dec-2-enoyl-ACP + proton + Nicotinamide adenine dinucleotide - reduced -> 12-methyl-tetra-decanoyl-ACP + Nicotinamide adenine dinucleotide | cytosol | 1.3.1.9 | - | -
12-methyl-tetra-decanoyl-ACPmalonyl-[acyl-carrier-protein] C-acyltransferase (decarboxylating) | 12-methyl-tetra-decanoyl-ACP + proton + Malonyl-[acyl-carrier protein] -> 14-methyl-3-oxo-hexa-decanoyl-ACP + acyl carrier protein + Carbon dioxide | cytosol | 2.3.1.41 | HMPREF9392_RS08075 and HMPREF9392_RS08100 | -
14-methyl-3-oxo-hexa-decanoyl-ACPNADP+ oxidoreductase | 14-methyl-3-oxo-hexa-decanoyl-ACP + proton + Nicotinamide adenine dinucleotide phosphate - reduced <-> 14-methyl-3-hydroxy-hexa-decanoyl-ACP + Nicotinamide adenine dinucleotide phosphate | cytosol | 1.1.1.100 | HMPREF9392_RS08080 | -
14-methyl-3-hydroxy-hexa-decanoyl-ACP hydro-lyase | 14-methyl-3-hydroxy-hexa-decanoyl-ACP -> 14-methyl-trans-hexa-dec-2-enoyl-ACP + Water | cytosol | 4.2.1.59 | - | -
14mtpalm2eACP[c][e]:nad[c]P+ oxidoreductase (A-specific) | 14-methyl-trans-hexa-dec-2-enoyl-ACP + proton + Nicotinamide adenine dinucleotide phosphate - reduced -> 14-methyl-hexa-decanoyl-ACP + Nicotinamide adenine dinucleotide phosphate | cytosol | 1.3.1.10 | - | -
4-methyl-pentanoyl-ACPmalonyl-[acyl-carrier-protein] C-acyltransferase (decarboxylating) | 4-methyl-pentanoyl-ACP + proton + Malonyl-[acyl-carrier protein] -> 6-methyl-3-oxo-heptanoyl-ACP + acyl carrier protein + Carbon dioxide | cytosol | 2.3.1.41 | HMPREF9392_RS08100 and HMPREF9392_RS08075 | -
6-methyl-3-oxo-heptanoyl-ACPNADP+ oxidoreductase | 6-methyl-3-oxo-heptanoyl-ACP + proton + Nicotinamide adenine dinucleotide phosphate - reduced <-> 6-methyl-3-hydroxy-heptanoyl-ACP + Nicotinamide adenine dinucleotide phosphate | cytosol | 1.1.1.100 | HMPREF9392_RS08080 | -
6-methyl-heptanoyl-ACPmalonyl-[acyl-carrier-protein] C-acyltransferase (decarboxylating) | 6-methyl-heptanoyl-ACP + proton + Malonyl-[acyl-carrier protein] -> 8-methyl-3-oxo-nonanoyl-ACP + acyl carrier protein + Carbon dioxide | cytosol | 2.3.1.41 | HMPREF9392_RS08100 and HMPREF9392_RS08075 | -
8-methyl-3-oxo-nonanoyl-ACPNADP+ oxidoreductase | 8-methyl-3-oxo-nonanoyl-ACP + proton + Nicotinamide adenine dinucleotide phosphate - reduced <-> 8-methyl-3-hydroxy-nonanoyl-ACP + Nicotinamide adenine dinucleotide phosphate | cytosol | 1.1.1.100 | HMPREF9392_RS08080 | -
8-methyl-nonanoyl-ACPmalonyl-[acyl-carrier-protein] C-acyltransferase (decarboxylating) | 8-methyl-nonanoyl-ACP + proton + Malonyl-[acyl-carrier protein] -> 10-methyl-3-oxo-undecanoyl-ACP + acyl carrier protein + Carbon dioxide | cytosol | 2.3.1.41 | HMPREF9392_RS08075 and HMPREF9392_RS08100 | -
10-methyl-3-oxo-undecanoyl-ACPNADP+ oxidoreductase | 10-methyl-3-oxo-undecanoyl-ACP + proton + Nicotinamide adenine dinucleotide phosphate - reduced <-> 10-methyl-3-hydroxy-undecanoyl-ACP + Nicotinamide adenine dinucleotide phosphate | cytosol | 1.1.1.100 | HMPREF9392_RS08080 | -
3-hydroxyacyl-CoA dehydratase (3-hydroxybutanoyl-CoA) | (S)-3-hydroxybutanoyl-CoA(4-) <-> crotonoyl-CoA(4-) + Water | cytosol | 4.2.1.17 | WP_002902458.1 | -
3-hydroxyacyl-CoA dehydratase (3-hydroxyisobutyryl-CoA) | 2-Methylprop-2-enoyl-CoA + Water -> (S)-3-Hydroxyisobutyryl-CoA | cytosol | 4.2.1.17 | WP_002902458.1 | -
3-hydroxyacyl-CoA dehydratase (3-hydroxyoctanoyl-CoA) | (S)-3-Hydroxyoctanoyl-CoA <-> Water + trans-Oct-2-enoyl-CoA | cytosol | 4.2.1.17 | WP_002902458.1 | -
acyl-CoA dehydrogenase (octanoyl-CoA), reversed | proton + Nicotinamide adenine dinucleotide - reduced + trans-Oct-2-enoyl-CoA -> Nicotinamide adenine dinucleotide + Octanoyl-CoA (n-C8:0CoA) | cytosol | 1.3.8.7, 1.3.8.8 | HMPREF9392_RS08040 | -
3-hydroxyacyl-CoA dehydratase (3-hydroxydecanoyl-CoA) | (S)-3-Hydroxydecanoyl-CoA <-> trans-Dec-2-enoyl-CoA + Water | cytosol | 4.2.1.17 | WP_002902458.1 | -
acyl-CoA dehydrogenase (decanoyl-CoA), reversed | trans-Dec-2-enoyl-CoA + proton + Nicotinamide adenine dinucleotide - reduced -> Decanoyl-CoA (n-C10:0CoA) + Nicotinamide adenine dinucleotide | cytosol | 1.3.8.7, 1.3.8.8 | HMPREF9392_RS08040 | -
3-hydroxyacyl-CoA dehydratase (3-hydroxydodecanoyl-CoA) | (S)-3-Hydroxydodecanoyl-CoA <-> trans-Dodec-2-enoyl-CoA + Water | cytosol | 4.2.1.17 | WP_002902458.1 | -
acyl-CoA dehydrogenase (dodecanoyl-CoA), reversed | trans-Dodec-2-enoyl-CoA + proton + Nicotinamide adenine dinucleotide - reduced -> Dodecanoyl-CoA (n-C12:0CoA) + Nicotinamide adenine dinucleotide | cytosol | 1.3.8.7, 1.3.8.8 | HMPREF9392_RS08040 | -
3-hydroxyacyl-CoA dehydratase (3-hydroxytetradecanoyl-CoA) | (S)-3-Hydroxytetradecanoyl-CoA <-> Water + trans-Tetradec-2-enoyl-CoA | cytosol | 4.2.1.17 | WP_002902458.1 | -
acyl-CoA dehydrogenase (tetradecanoyl-CoA), reversed | proton + Nicotinamide adenine dinucleotide - reduced + trans-Tetradec-2-enoyl-CoA -> Nicotinamide adenine dinucleotide + Tetradecanoyl-CoA (n-C14:0CoA) | cytosol | 1.3.8.7, 1.3.8.8 | HMPREF9392_RS08040 | -
3-hydroxyacyl-CoA dehydratase (3-hydroxyhexadecanoyl-CoA) | (S)-3-Hydroxyhexadecanoyl-CoA <-> Water + trans-Hexadec-2-enoyl-CoA | cytosol | 4.2.1.17 | WP_002902458.1 | -
acyl-CoA dehydrogenase (hexadecanoyl-CoA), irreversible | proton + trans-Hexadec-2-enoyl-CoA + Nicotinamide adenine dinucleotide - reduced -> Nicotinamide adenine dinucleotide + Palmitoyl-CoA (n-C16:0CoA) | cytosol | 1.3.8.7, 1.3.8.8 | HMPREF9392_RS08040 | -
2-Methylprop-2-enoyl-CoA (2-Methylbut-2-enoyl-CoA) | 2-methylcrotonoyl-CoA(4-) + Water <-> (2S,3S)-3-hydroxy-2-methylbutanoyl-CoA(4-) | cytosol | 4.2.1.17 | WP_002902458.1 | -
beta-ketoacyl-ACP synthase | Acetyl-ACP + proton + Malonyl-[acyl-carrier protein] -> acyl carrier protein + Acetoacetyl-ACP + Carbon dioxide | cytosol | 2.3.1.41 | HMPREF9392_RS08100 and HMPREF9392_RS08075 | -
3-oxoacyl-[acyl-carrier-protein] reductase (n-C4:0) | Acetoacetyl-ACP + proton + Nicotinamide adenine dinucleotide phosphate - reduced <-> (3R)-3-Hydroxyacyl-[acyl-carrier protein] + Nicotinamide adenine dinucleotide phosphate | cytosol | 1.1.1.100 | HMPREF9392_RS08080 | -
3-hydroxyacyl-[acyl-carrier-protein] dehydratase (n-C4:0) | (3R)-3-Hydroxyacyl-[acyl-carrier protein] -> But-2-enoyl-[acyl-carrier protein] + Water | cytosol | 4.2.1.59 | - | -
enoyl-[acyl-carrier-protein] reductase (NADH) (n-C4:0) | But-2-enoyl-[acyl-carrier protein] + proton + Nicotinamide adenine dinucleotide - reduced -> Butyryl-ACP (n-C4:0ACP) + Nicotinamide adenine dinucleotide | cytosol | 1.3.1.9 | - | -
3-oxoacyl-[acyl-carrier-protein] synthase (n-C6:0) | Butyryl-ACP (n-C4:0ACP) + proton + Malonyl-[acyl-carrier protein] -> 3-Oxohexanoyl-[acyl-carrier protein] + acyl carrier protein + Carbon dioxide | cytosol | 2.3.1.41 | HMPREF9392_RS08075 and HMPREF9392_RS08100 | -
3-oxoacyl-[acyl-carrier-protein] reductase (n-C6:0) | 3-Oxohexanoyl-[acyl-carrier protein] + proton + Nicotinamide adenine dinucleotide phosphate - reduced <-> (R)-3-Hydroxyhexanoyl-[acyl-carrier protein] + Nicotinamide adenine dinucleotide phosphate | cytosol | 1.1.1.100 | HMPREF9392_RS08080 | -
3-hydroxyacyl-[acyl-carrier-protein] dehydratase (n-C6:0) | (R)-3-Hydroxyhexanoyl-[acyl-carrier protein] -> Water + trans-Hex-2-enoyl-[acyl-carrier protein] | cytosol | 4.2.1.59 | - | -
enoyl-[acyl-carrier-protein] reductase (NADH) (n-C6:0) | proton + Nicotinamide adenine dinucleotide - reduced + trans-Hex-2-enoyl-[acyl-carrier protein] -> Hexanoyl-ACP (n-C6:0ACP) + Nicotinamide adenine dinucleotide | cytosol | 1.3.1.9 | - | -
3-oxoacyl-[acyl-carrier-protein] synthase (n-C8:0) | proton + Hexanoyl-ACP (n-C6:0ACP) + Malonyl-[acyl-carrier protein] -> 3-Oxooctanoyl-[acyl-carrier protein] + acyl carrier protein + Carbon dioxide | cytosol | 2.3.1.41 | HMPREF9392_RS08075 and HMPREF9392_RS08100 | -
3-oxoacyl-[acyl-carrier-protein] reductase (n-C8:0) | 3-Oxooctanoyl-[acyl-carrier protein] + proton + Nicotinamide adenine dinucleotide phosphate - reduced <-> (R)-3-Hydroxyoctanoyl-[acyl-carrier protein] + Nicotinamide adenine dinucleotide phosphate | cytosol | 1.1.1.100 | HMPREF9392_RS08080 | -
3-hydroxyacyl-[acyl-carrier-protein] dehydratase (n-C8:0) | (R)-3-Hydroxyoctanoyl-[acyl-carrier protein] -> Water + trans-Oct-2-enoyl-[acyl-carrier protein] | cytosol | 4.2.1.59 | - | -
enoyl-[acyl-carrier-protein] reductase (NADH) (n-C8:0) | proton + Nicotinamide adenine dinucleotide - reduced + trans-Oct-2-enoyl-[acyl-carrier protein] -> Nicotinamide adenine dinucleotide + Octanoyl-ACP (n-C8:0ACP) | cytosol | 1.3.1.9 | - | -
3-oxoacyl-[acyl-carrier-protein] synthase (n-C10:0) | proton + Malonyl-[acyl-carrier protein] + Octanoyl-ACP (n-C8:0ACP) -> 3-Oxodecanoyl-[acyl-carrier protein] + acyl carrier protein + Carbon dioxide | cytosol | 2.3.1.41 | HMPREF9392_RS08100 and HMPREF9392_RS08075 | -
3-oxoacyl-[acyl-carrier-protein] reductase (n-C10:0) | 3-Oxodecanoyl-[acyl-carrier protein] + proton + Nicotinamide adenine dinucleotide phosphate - reduced <-> (R)-3-Hydroxydecanoyl-[acyl-carrier protein] + Nicotinamide adenine dinucleotide phosphate | cytosol | 1.1.1.100 | HMPREF9392_RS08080 | -
3-hydroxyacyl-[acyl-carrier-protein] dehydratase (n-C10:0) | (R)-3-Hydroxydecanoyl-[acyl-carrier protein] -> Water + trans-Dec-2-enoyl-[acyl-carrier protein] | cytosol | 4.2.1.59 | - | -
enoyl-[acyl-carrier-protein] reductase (NADH) (n-C10:0) | proton + Nicotinamide adenine dinucleotide - reduced + trans-Dec-2-enoyl-[acyl-carrier protein] -> Decanoyl-ACP (n-C10:0ACP) + Nicotinamide adenine dinucleotide | cytosol | 1.3.1.9 | - | -
3-oxoacyl-[acyl-carrier-protein] synthase (n-C12:0) | Decanoyl-ACP (n-C10:0ACP) + proton + Malonyl-[acyl-carrier protein] -> 3-Oxododecanoyl-[acyl-carrier protein] + acyl carrier protein + Carbon dioxide | cytosol | 2.3.1.41 | HMPREF9392_RS08100 and HMPREF9392_RS08075 | -
3-oxoacyl-[acyl-carrier-protein] reductase (n-C12:0) | 3-Oxododecanoyl-[acyl-carrier protein] + proton + Nicotinamide adenine dinucleotide phosphate - reduced <-> (R)-3-Hydroxydodecanoyl-[acyl-carrier protein] + Nicotinamide adenine dinucleotide phosphate | cytosol | 1.1.1.100 | HMPREF9392_RS08080 | -
3-hydroxyacyl-[acyl-carrier-protein] dehydratase (n-C12:0) | (R)-3-Hydroxydodecanoyl-[acyl-carrier protein] -> Water + trans-Dodec-2-enoyl-[acyl-carrier protein] | cytosol | 4.2.1.59 | - | -
enoyl-[acyl-carrier-protein] reductase (NADH) (n-C12:0) | proton + Nicotinamide adenine dinucleotide - reduced + trans-Dodec-2-enoyl-[acyl-carrier protein] -> Dodecanoyl-ACP (n-C12:0ACP) + Nicotinamide adenine dinucleotide | cytosol | 1.3.1.9 | - | -
3-oxoacyl-[acyl-carrier-protein] synthase (n-C14:0) | Dodecanoyl-ACP (n-C12:0ACP) + proton + Malonyl-[acyl-carrier protein] -> 3-Oxotetradecanoyl-[acyl-carrier protein] + acyl carrier protein + Carbon dioxide | cytosol | 2.3.1.41 | HMPREF9392_RS08100 and HMPREF9392_RS08075 | -
3-oxoacyl-[acyl-carrier-protein] reductase (n-C14:0) | 3-Oxotetradecanoyl-[acyl-carrier protein] + proton + Nicotinamide adenine dinucleotide phosphate - reduced <-> (R)-3-Hydroxytetradecanoyl-[acyl-carrier protein] + Nicotinamide adenine dinucleotide phosphate | cytosol | 1.1.1.100 | HMPREF9392_RS08080 | -
3-hydroxyacyl-[acyl-carrier-protein] dehydratase (n-C14:0) | (R)-3-Hydroxytetradecanoyl-[acyl-carrier protein] -> Water + trans-Tetradec-2-enoyl-[acyl-carrier protein] | cytosol | 4.2.1.59 | - | -
enoyl-[acyl-carrier-protein] reductase (NADH) (n-C14:0) | proton + Nicotinamide adenine dinucleotide - reduced + trans-Tetradec-2-enoyl-[acyl-carrier protein] -> Myristoyl-ACP (n-C14:0ACP) + Nicotinamide adenine dinucleotide | cytosol | 1.3.1.9 | - | -
3-oxoacyl-[acyl-carrier-protein] synthase (n-C16:0) | proton + Malonyl-[acyl-carrier protein] + Myristoyl-ACP (n-C14:0ACP) -> 3-Oxohexadecanoyl-[acyl-carrier protein] + acyl carrier protein + Carbon dioxide | cytosol | 2.3.1.41 | HMPREF9392_RS08075 and HMPREF9392_RS08100 | -
3-oxoacyl-[acyl-carrier-protein] reductase (n-C16:0) | 3-Oxohexadecanoyl-[acyl-carrier protein] + proton + Nicotinamide adenine dinucleotide phosphate - reduced <-> R-3-hydroxypalmitoyl-[acyl-carrier protein] + Nicotinamide adenine dinucleotide phosphate | cytosol | 1.1.1.100 | HMPREF9392_RS08080 | -
3-hydroxyacyl-[acyl-carrier-protein] dehydratase (n-C16:0) | R-3-hydroxypalmitoyl-[acyl-carrier protein] -> Water + trans-Hexadec-2-enoyl-[acyl-carrier protein] | cytosol | 4.2.1.59 | - | -
enoyl-[acyl-carrier-protein] reductase (NADH) (n-C16:0) | proton + Nicotinamide adenine dinucleotide - reduced + trans-Hexadec-2-enoyl-[acyl-carrier protein] -> Nicotinamide adenine dinucleotide + Palmitoyl-ACP (n-C16:0ACP) | cytosol | 1.3.1.9 | - | -
3-oxoacyl-[acyl-carrier-protein] synthase (n-C18:0) | proton + Malonyl-[acyl-carrier protein] + Palmitoyl-ACP (n-C16:0ACP) -> 3-Oxooctadecanoyl-[acyl-carrier protein] + acyl carrier protein + Carbon dioxide | cytosol | 2.3.1.41 | HMPREF9392_RS08100 and HMPREF9392_RS08075 | -
3-oxoacyl-[acyl-carrier-protein] reductase (n-C18:0) | 3-Oxooctadecanoyl-[acyl-carrier protein] + proton + Nicotinamide adenine dinucleotide phosphate - reduced <-> (R)-3-Hydroxyoctadecanoyl-[acyl-carrier protein] + Nicotinamide adenine dinucleotide phosphate | cytosol | 1.1.1.100 | HMPREF9392_RS08080 | -
3-hydroxyacyl-[acyl-carrier-protein] dehydratase (n-C18:0) | (R)-3-Hydroxyoctadecanoyl-[acyl-carrier protein] -> Water + trans-octadec-2-enoyl-[acyl-carrier protein] | cytosol | 4.2.1.59 | - | -
enoyl-[acyl-carrier-protein] reductase (NADH) (n-C18:0) | proton + Nicotinamide adenine dinucleotide - reduced + trans-octadec-2-enoyl-[acyl-carrier protein] -> Nicotinamide adenine dinucleotide + Octadecanoyl-ACP (n-C18:0ACP) | cytosol | 1.3.1.9 | - | -

Genes: HMPREF9392_RS08080, HMPREF9392_RS08100, HMPREF9392_RS08075, HMPREF9392_RS08040, WP_002902458.1